Pyruvate metabolism in Streptococcus agalactiae GB00601
Subsystem of AGORA2 Streptococcus agalactiae GB00601, a genome-scale metabolic model of Streptococcus agalactiae GB00601, version 2.01. It holds 23 reactions and 37 genes.

- Aminoacetaldehyde + H2O + NAD+ <=> Glycine + 2 H+ + NADH in the cytosol. aldehyde dehydrogenase (aminoacetaldehyde, nad[c]) (EC 1.2.1.3), encoded by WP_000323650.1.
- Acetate + ATP <=> Acetyl phosphate + ADP in the cytosol. acetate kinase (EC 2.7.2.1), encoded by SAG0332_RS120025 or WP_000047535.1.
- Acetyl-CoA + phosphate <=> Acetyl phosphate + CoA in the cytosol. phosphotransacetylase (EC 2.3.1.8), encoded by WP_032455489.1 or SAG0332_RS114260.
- (R)-Acetoin + NAD+ => Diacetyl + H+ + NADH in the cytosol. acetoin dehydrogenase (EC 1.1.1.5), encoded by SAG0332_RS116865.
- (R)-Acetoin <=> (S)-Acetoin in the cytosol. (R)-Acetoin racemase, encoded by WP_000106179.1 or SAG0332_RS114690.
- D-Glyceraldehyde + H+ + NADH <=> Glycerol + NAD+ in the cytosol. alcohol dehydrogenase (glycerol) (EC 1.1.1.1), encoded by SAG0332_RS116025 or QOR44_RS07990 or SAG0332_RS116030.
- L-lactate => Acetaldehyde + Formate in the cytosol. S lactate acetaldehyde lyase formate forming, encoded by SAG0332_RS114845.
- Acetaldehyde + CoA + NAD+ <=> Acetyl-CoA + H+ + NADH in the cytosol. acetaldehyde dehydrogenase (acetylating) (EC 1.2.1.10), encoded by SAG0332_RS116025.
- Acetyl-CoA + Carboxybiotin-carboxyl-carrier protein => Holocarboxylase (biotin covalent bound to Lys residue of apoC) + Malonyl-CoA in the cytosol. Acetyl-CoA:carbon-dioxide ligase (ADP-forming) (EC 6.4.1.2), encoded by SAG0332_RS119625 and SAG0332_RS119620.
- 2 Ferricytochrome c + L-lactate => 2 Ferrocytochrome C + 2 H+ + Pyruvate in the cytosol. L-Lactate dehydrogenase, irreversible, encoded by SAG0332_RS113865 or SAG0332_RS117575 or QOR44_RS04470 or WP_000197051.1.
- 2-Oxobutanoate + H+ + Pyruvate => (S)-2-Aceto-2-hydroxybutanoate + CO2 in the cytosol. 2-aceto-2-hydroxybutanoate synthase (EC 2.2.1.6), encoded by alsS.
- D-lactate + NAD+ <=> H+ + NADH + Pyruvate in the cytosol. D-Lactate Dehydrogenase (EC 1.1.1.28), encoded by SAG0332_RS111060 or SAG0332_RS111060.
- CoA + Pyruvate => Acetyl-CoA + Formate in the cytosol. pyruvate formate lyase (EC 2.3.1.54), encoded by (SAG0332_RS113220 or SAG0332_RS113350) or (SAG0332_RS113380 or SAG0332_RS118910).
- L-lactate + Ubiquinone-8 => Pyruvate + Ubiquinol-8 in the cytosol. L-Lactate dehydrogenase (ubiquinone) (EC 1.1.2.3), encoded by SAG0332_RS113865 or SAG0332_RS117575 or WP_000197051.1 or QOR44_RS04470.
- L-lactate + Menaquinone 8 => Menaquinol 8 + Pyruvate in the cytosol. L-Lactate dehydrogenase (menaquinone) (EC 1.1.2.3), encoded by SAG0332_RS117575 or SAG0332_RS113865 or WP_000197051.1 or QOR44_RS04470.
- L-malate + NADP+ => CO2 + NADPH + Pyruvate in the cytosol. Malic Enzyme (NADP) (EC 1.1.1.40), encoded by SAG0332_RS117920.
- H+ + Oxaloacetate + phosphate <=> CO2 + H2O + Phosphoenolpyruvate in the cytosol. phosphoenolpyruvate carboxylase, reversible (EC 4.1.1.31), encoded by WP_000019277.1 or SAG0332_RS111370.
- glycerone + Phosphoenolpyruvate => Dihydroxyacetone phosphate + Pyruvate in the cytosol. Dihydroxyacetone phosphotransferase (EC 2.7.1.121), encoded by SAG0332_RS112850 or SAG0332_RS112850 or SAG0332_RS112845 or SAG0332_RS112840.
- Acetate + Diphosphate => Acetyl phosphate + phosphate in the cytosol. Pyrophosphate:acetate phosphotransferase, encoded by WP_000237848.1 or SAG0332_RS115375 or arcC or SAG0332_RS115170.
- 2 Ferricytochrome c + D-lactate => 2 Ferrocytochrome C + 2 H+ + Pyruvate in the cytosol. D-Lactate dehydrogenase irreversible (EC 1.1.2.4, 1.1.2.5), encoded by SAG0332_RS111060.
- H2O + (R)-S-lactoylglutathionate(1-) => Reduced glutathione + H+ + D-lactate in the cytosol. Hydroxyacylglutathione Hydrolase (EC 3.1.2.6), encoded by SAG0332_RS116860.
- Reduced glutathione + methylglyoxal => (R)-S-lactoylglutathionate(1-) in the cytosol. Lactoylglutathione Lyase (EC 4.4.1.5), encoded by gloA or SAG0332_RS112105.
- D-lactate + Ubiquinone-8 => Pyruvate + Ubiquinol-8 in the cytosol. D-lactate dehydrogenase (EC 1.1.2.4), encoded by SAG0332_RS111060.

Genes: WP_000323650.1, SAG0332_RS116025, SAG0332_RS119625, SAG0332_RS119620, alsS, SAG0332_RS120025, WP_000047535.1, SAG0332_RS116865, WP_000106179.1, SAG0332_RS114690, QOR44_RS07990, SAG0332_RS116030, SAG0332_RS112850, SAG0332_RS112845, SAG0332_RS112840, SAG0332_RS111060, SAG0332_RS116860, SAG0332_RS114845, gloA, SAG0332_RS112105, SAG0332_RS113865, SAG0332_RS117575, QOR44_RS04470, WP_000197051.1, SAG0332_RS117920, SAG0332_RS113220, SAG0332_RS113350, SAG0332_RS113380, SAG0332_RS118910, WP_000019277.1, SAG0332_RS111370, WP_000237848.1, SAG0332_RS115375, arcC, SAG0332_RS115170, WP_032455489.1, SAG0332_RS114260